One subsystem of ModelinRefCondition_sl2a6o_c (bgoli/cbmpy-dev), a genome-scale metabolic model of an organism or community that the file does not name: 13 reactions.
The model file names no subsystems; reactions are grouped by the subsystem or pathway that their identifiers have in BiGG, VMH, KEGG or MetaCyc, so a group may be only a fragment of its pathway.

- 2 Geranylgeranyl diphosphate => Diphosphate + Prephytoene diphosphate in the cytosol. Geranylgeranyl-diphosphate_geranylgeranyl-diphosphate geranylgeranyltransferase (EC 2.5.1.32, 2.5.1.99), no gene assigned.
- Prephytoene diphosphate => Diphosphate + Phytoene in the cytosol. prephytoene diphosphate_geranylgeranyl-diphosphategeranylgeranyltransferase, no gene assigned.
- Nicotinamide adenine dinucleotide + Phytoene => H+ + Nicotinamide adenine dinucleotide - reduced + Phytofluene in the cytosol. Phytoene dehydrogenase, no gene assigned.
- Nicotinamide adenine dinucleotide phosphate + Phytofluene => H+ + Nicotinamide adenine dinucleotide phosphate - reduced + zeta-Carotene in the cytosol. Phytofluene dehydrogenase(2), no gene assigned.
- H+ + O2 + Nicotinamide adenine dinucleotide phosphate - reduced + zeta-Carotene => 2 H2O + Nicotinamide adenine dinucleotide phosphate + Neurosporene in the cytosol. zeta-carotene desaturase, no gene assigned.
- H+ + O2 + Nicotinamide adenine dinucleotide phosphate - reduced + Neurosporene => 2 H2O + Nicotinamide adenine dinucleotide phosphate + Lycopene in the cytosol. zeta-carotene desaturase(2), no gene assigned.
- Lycopene => gamma-Carotene in the cytosol. Lycopene cyclase (EC 5.5.1.19), no gene assigned.
- gamma-Carotene => beta-Carotene in the cytosol. gamma carotene bcyclase (EC 5.5.1.19), no gene assigned.
- O2 + beta-Carotene => H2O + Echinenone in the cytosol. beta-carotene ketolase (EC 1.13.99, 1.14.99), no gene assigned.
- H+ + O2 + Nicotinamide adenine dinucleotide phosphate - reduced + beta-Carotene => H2O + Nicotinamide adenine dinucleotide phosphate + beta-Cryptoxanthin in the cytosol. beta-carotene hydroxylase, no gene assigned.
- H+ + O2 + Nicotinamide adenine dinucleotide phosphate - reduced + beta-Cryptoxanthin => H2O + Nicotinamide adenine dinucleotide phosphate + Zeaxanthin in the cytosol. beta-carotene hydroxylase, no gene assigned.
- Nicotinamide adenine dinucleotide + Phytofluene => H+ + Nicotinamide adenine dinucleotide - reduced + zeta-Carotene in the cytosol. Phytofluene dehydrogenase, no gene assigned.
- Nicotinamide adenine dinucleotide phosphate + Phytoene => H+ + Nicotinamide adenine dinucleotide phosphate - reduced + Phytofluene in the cytosol. Phytoene dehydrogenase(2), no gene assigned.

Subsystem: Carotenoid biosynthesis